TCA cycle in an organism or community that the file does not name
Subsystem of SRR9205920.asm1 (Gibbons-Lab/2021_microbiome_course_data), a genome-scale metabolic model of an organism or community that the file does not name. It holds 5 reactions and 9 genes.
The model file names no subsystems; reactions are grouped by the subsystem or pathway that their identifiers have in BiGG, VMH, KEGG or MetaCyc, so a group may be only a fragment of its pathway.

reaction | equation | compartment | EC | gene rule | PMID
FRD5 | Fumarate + Menaquinol 6 => Menaquinone 6 + Succinate | cytosol | 1.3.99.1 | - | -
2-oxoglutarate synthase (rev) | 2-Oxoglutarate + CoA + Oxidized ferredoxin => H+ + CO2 + Reduced ferredoxin + Succinyl-CoA | cytosol | 1.2.7.3 | k141_251_108 and k141_251_109 | -
Pyruvate carboxylase | ATP + Bicarbonate + Pyruvate => ADP + H+ + Oxaloacetate + Phosphate | cytosol | 6.4.1.1 | k141_136_12 or k141_136_13 or k141_169_21 or k141_181_26 or (k141_136_12 and k141_169_21) | -
Pyruvate dehydrogenase (dihydrolipoamide dehydrogenase) reversible | Dihydrolipoamide + NAD+ => H+ + Lipoamide + NADH | cytosol | 1.8.1.4 | k141_113_2 or k141_235_10 or k141_9_14 | -
Oxoglutarate dehydrogenase (lipoamide) | 2-Oxoglutarate + H+ + Lipoamide <=> CO2 + S Succinyldihydrolipoamide | cytosol | 1.2.4.2 | - | -